One subsystem of SRR9220400.asm1 (Gibbons-Lab/2021_microbiome_course_data), a genome-scale metabolic model of an organism or community that the file does not name: 3 reactions and 2 genes.
The model file names no subsystems; reactions are grouped by the subsystem or pathway that their identifiers have in BiGG, VMH, KEGG or MetaCyc, so a group may be only a fragment of its pathway.

reaction | equation | compartment | EC | gene rule | PMID
CT6PT | CTP + D-Tagatose 6-phosphate -> CDP + H+ + D-Tagatose 1,6-biphosphate | cytosol | - | k141_71_83 | -
Galactose 1 phosphate uridylyltransferase | Alpha-D-Galactose 1-phosphate + H+ + UTP <-> Diphosphate + UDPgalactose | cytosol | 2.7.7.10, 2.7.7.64 | k141_51_48 | -
UT6PT | D-Tagatose 6-phosphate + UTP -> H+ + D-Tagatose 1,6-biphosphate + UDP | cytosol | - | k141_71_83 | -

Genes: k141_71_83, k141_51_48

Subsystem: Galactose metabolism